ModelinRefCondition_5g2oxpt (SystemsBioinformatics/cbmpy): Sulfolipid Biosynthesis
Organism: an organism or community that the file does not name
10 reactions.
The model file names no subsystems; reactions are grouped by the subsystem or pathway that their identifiers have in BiGG, VMH, KEGG or MetaCyc, so a group may be only a fragment of its pathway.

- H+ + UDPglucose + Sulfite -> H2O + UDP-6-sulfoquinovose in the cytosol. UDP-6-sulfo-6-deoxyglucose sulfohydrolase (EC 3.13.1.1), no gene assigned.
- H2O + 1,2-Diacyl-sn-glycerol (dioctadec-9-12-dienoyl, n-C18_2) + UDP-6-sulfoquinovose -> H+ + UDP + Sulfoquinovosyldiacylglycerol (n-C18_2) in the cytosol. sulfoquinovosyltransferase  (n-C18_2), no gene assigned.
- H2O + 1,2-Diacyl-sn-glycerol (dioctadecanoyl, n-C18_0) + UDP-6-sulfoquinovose -> H+ + UDP + Sulfoquinovosyldiacylglycerol (n-C18_0) in the cytosol. sulfoquinovosyltransferase  (n-C18_0), no gene assigned.
- H2O + 1,2-Diacyl-sn-glycerol (dioctadec-9-enoyl, n-C18_1) + UDP-6-sulfoquinovose -> H+ + UDP + Sulfoquinovosyldiacylglycerol (n-C18_1) in the cytosol. sulfoquinovosyltransferase  (n-C18_1), no gene assigned.
- H2O + 1,2-Diacyl-sn-glycerol (dioctadec-6-9-12-15-tetraenoyl, n-C18_4) + UDP-6-sulfoquinovose -> H+ + UDP + Sulfoquinovosyldiacylglycerol (n-C18_4) in the cytosol. sulfoquinovosyltransferase  (n-C18_4), no gene assigned.
- H2O + 1,2-Diacyl-sn-glycerol (dioctadec-9-12-15-trienoyl, n-C18_3) + UDP-6-sulfoquinovose -> H+ + UDP + Sulfoquinovosyldiacylglycerol (n-C18_3) in the cytosol. sulfoquinovosyltransferase  (n-C18_3), no gene assigned.
- H2O + 1,2-Diacyl-sn-glycerol (dihexadec-9-enoyl, n-C16_1) + UDP-6-sulfoquinovose -> H+ + UDP + Sulfoquinovosyldiacylglycerol (n-C16_1) in the cytosol. sulfoquinovosyltransferase  (n-C16_1), no gene assigned.
- H2O + 1,2-Diacyl-sn-glycerol (dihexadecanoyl, n-C16_0) + UDP-6-sulfoquinovose -> H+ + UDP + Sulfoquinovosyldiacylglycerol (n-C16_0) in the cytosol. sulfoquinovosyltransferase  (n-C16_0), no gene assigned.
- H2O + 1,2-Diacyl-sn-glycerol (dioctadec-11-enoyl, n-C18_1) + UDP-6-sulfoquinovose -> H+ + UDP + Sulfoquinovosyldiacylglycerol (n-C18_1) in the cytosol. sulfoquinovosyltransferase  (n-C18_1), no gene assigned.
- H2O + 1,2-Diacyl-sn-glycerol (dioctadec-6-9-12-trienoyl, n-C18_3) + UDP-6-sulfoquinovose -> H+ + UDP + Sulfoquinovosyldiacylglycerol (n-C18_3) in the cytosol. sulfoquinovosyltransferase  (n-C18_3), no gene assigned.